One subsystem of AGORA2 Helicobacter pylori Hp H 36, a genome-scale metabolic model of Helicobacter pylori Hp H 36, version 2.01: 3 reactions and 3 genes.
Reactions are grouped by the subsystem they have in other AGORA2 strains.

reaction | equation | compartment | EC | gene rule | PMID
CMP-N-acetylneuraminate:alpha-N-acetylneuraminyl-2,3-beta-D-galactoside alpha-2,8-N-acetylneuraminyltransferase | CMP-N-acetyl-beta-neuraminate(2-) + alpha-N-acetylneuraminosyl-(2->3)-beta-D-galactosyl-(1->4)-beta-D-glucosylceramide(1-) ⇌ CMP + GD3 + proton | cytoplasm | - | AYS58_RS04860 | -
CMP-N-acetylneuraminate:alpha-N-acetylneuraminyl-2,3-beta-D-galactoside alpha-2,8-N-acetylneuraminyltransferase | alpha-N-Acetylneuraminyl-2,3-beta-D-galactosyl-R + CMP-N-acetyl-beta-neuraminate(2-) ⇌ alpha-N-Acetylneuraminyl-2,8-alpha-N-acetylneuraminyl-2,3-beta-D- galactosyl-R + CMP + proton | cytoplasm | - | AYS58_RS04860 | -
UDP-alpha-D-galactose:D-galactosyl-(1->4)-beta-D-glucosyl-R 3-beta-galactosyltransferase | D-Galactosyl-1,4-beta-D-glucosyl-R + UDP-D-galactose(2-) ⇌ D-Galactosyl-1,3-beta-D-galactosyl-1,4-beta-D-glucosyl-R + proton + UDP | cytoplasm | - | WP_001142249.1 or AYS58_RS05755 | -

Genes: AYS58_RS04860, WP_001142249.1, AYS58_RS05755

Subsystem: N-glycan degradation